Ubiquinone and other terpenoid-quinone biosynthesis in Enterococcus faecium E2560
Subsystem of AGORA2 Enterococcus faecium E2560, a genome-scale metabolic model of Enterococcus faecium E2560, version 2.01. It holds 19 reactions and 2 genes.

1. isochorismate synthase, EC 5.4.99.6
   chorismate <=> Isochorismate  (cytosol)
   MetaNetX MNXR3070

2. 2 succinyl 6 hydroxy 2 4 cyclohexadiene 1 carboxylate synthase, EC 4.2.99.20, 2.2.1.9
   2-Oxoglutarate + proton + Isochorismate <=> 2-Succinyl-6-hydroxy-2,4-cyclohexadiene-1-carboxylate + Carbon dioxide + Pyruvate  (cytosol)
   MetaNetX MNXR27537

3. O-succinylbenzoate-CoA synthase, EC 4.2.1.-
   2-Succinyl-6-hydroxy-2,4-cyclohexadiene-1-carboxylate => Water + o-Succinylbenzoate  (cytosol)
   MetaNetX MNXR4945

4. o-succinylbenzoate-CoA ligase, EC 6.2.1.26
   ATP + Coenzyme A + o-Succinylbenzoate => AMP + Diphosphate + O-Succinylbenzoyl-CoA  (cytosol)
   MetaNetX MNXR4944

5. 1,4-dihydroxy-2-naphthoyl-CoA synthase
   proton + O-Succinylbenzoyl-CoA => 1,4-Dihydroxy-2-naphthoyl-CoA + Water  (cytosol)

6. 1,4-dihydroxy-2-naphthoyl-CoA hydrolase
   1,4-Dihydroxy-2-naphthoyl-CoA + Water => Coenzyme A + 1,4-Dihydroxy-2-naphthoate + proton  (cytosol)

7. 1,4-dihydroxy-2-naphthoate octaprenyltransferase
   1,4-Dihydroxy-2-naphthoate + all-trans-Octaprenyl diphosphate => 2-Demethylmenaquinone 8 + Carbon dioxide + proton + Diphosphate  (cytosol)
   Genes: 1138933.3.1167.peg

8. S-adenosylmethione:2-demthylmenaquinone methyltransferase (menaquinone 8)
   2-Demethylmenaquinone 8 + S-Adenosyl-L-methionine <=> S-Adenosyl-L-homocysteine + proton + Menaquinone 8  (cytosol)
   MetaNetX MNXR68360

9. S-adenosylmethione,2-demthylmenaquinone methyltransferase (menaquinone 7)
   S-Adenosyl-L-homocysteine + Menaquinol 7 + Nicotinamide adenine dinucleotide phosphate => 2-Demethylmenaquinone 7 + S-Adenosyl-L-methionine + Nicotinamide adenine dinucleotide phosphate - reduced  (cytosol)
   MetaNetX MNXR93929

10. 1,4-dihydroxy-2-naphthoate polyprenyltransferase, EC 2.5.1.74
   2-Demethylmenaquinone 7 + Carbon dioxide + Nicotinamide adenine dinucleotide - reduced + Diphosphate => 1,4-Dihydroxy-2-naphthoate + all-trans-Heptaprenyl diphosphate + Nicotinamide adenine dinucleotide  (cytosol)
   MetaNetX MNXR79883

11. 1,4-dihydroxy-2-naphthoate octaprenyltransferase, EC 2.5.1.74
   1,4-Dihydroxy-2-naphthoate + proton + all-trans-Octaprenyl diphosphate => 2-Demethylmenaquinol 8 + Carbon dioxide + Diphosphate  (cytosol)
   MetaNetX MNXR55224

12. S-adenosylmethione:2-demthylmenaquinole methyltransferase (menaquinone 8), EC 2.1.1.163
   2-Demethylmenaquinol 8 + S-Adenosyl-L-methionine => S-Adenosyl-L-homocysteine + proton + Menaquinol 8  (cytosol)
   MetaNetX MNXR710

13. 3-Dimethylubiquinonol 3-methyltransferase, EC 2.1.1.64
   2-Octaprenyl-3-methyl-5-hydroxy-6-methoxy-1,4-benzoquinol + S-Adenosyl-L-methionine => S-Adenosyl-L-homocysteine + proton + Ubiquinol-8  (cytosol)
   MetaNetX MNXR1632

14. 2-Octaprenyl-6-methoxy-benzoquinol methylase, EC 2.1.1.201
   2-Octaprenyl-6-methoxy-1,4-benzoquinol + S-Adenosyl-L-methionine => 2-Octaprenyl-3-methyl-6-methoxy- 1,4-benzoquinol + S-Adenosyl-L-homocysteine + proton  (cytosol)
   MetaNetX MNXR69584

15. 2-Octaprenyl-3-methyl-6-methoxy-1,4-benzoquinol hydroxylase (anaerobic), EC 1.14.13.-
   2-Octaprenyl-3-methyl-6-methoxy- 1,4-benzoquinol + 2 ATP + 3 Water + Nicotinamide adenine dinucleotide => 2-Octaprenyl-3-methyl-5-hydroxy-6-methoxy-1,4-benzoquinol + 2 ADP + 3 proton + Nicotinamide adenine dinucleotide - reduced + 2 hydrogenphosphate  (cytosol)
   MetaNetX MNXR69587

16. naphthoate synthase, EC 4.1.3.36
   O-Succinylbenzoyl-CoA => Coenzyme A + 1,4-Dihydroxy-2-naphthoate  (cytosol)
   MetaNetX MNXR3857

17. 2-octaprenyl-6-methoxyphenol hydroxylase (anaerobic), EC 1.14.13.-
   2-Octaprenyl-6-methoxyphenol + 2 ATP + 3 Water + Nicotinamide adenine dinucleotide => 2-Octaprenyl-6-methoxy-1,4-benzoquinol + 2 ADP + 3 proton + Nicotinamide adenine dinucleotide - reduced + 2 hydrogenphosphate  (cytosol)

18. Octaprenyl-hydroxybenzoate decarboxylase, EC 4.1.1.-
   3-Octaprenyl-4-hydroxybenzoate + proton => 2-Octaprenylphenol + Carbon dioxide  (cytosol)
   Genes: 1138933.3.1525_6.peg
   MetaNetX MNXR3978

19. 2-Octaprenylphenol hydroxylase (anaerobic)
   2-Octaprenylphenol + 2 ATP + 3 Water + Nicotinamide adenine dinucleotide => 2-Octaprenyl-6-hydroxyphenol + 2 ADP + 3 proton + Nicotinamide adenine dinucleotide - reduced + 2 hydrogenphosphate  (cytosol)
   MetaNetX MNXR3981

Genes: 1138933.3.1167.peg, 1138933.3.1525_6.peg